Reactions with no subsystem in Eisenbergiella tayi NML 110608
Subsystem of EMBL GEMs Eisenbergiella tayi NML 110608, a genome-scale metabolic model of Eisenbergiella tayi NML 110608. It holds 19 reactions and 15 genes.

reaction | equation | compartment | EC | gene rule | PMID
ALCD2yi: Alcohol dehydrogenase (ethanol, NADP) | Acetaldehyde + H+ + NADPH -> Ethanol + NADP+ | cytosol | 1.1.1.71 | WP_069153990.1 | -
ALCD3: Alcohol dehydrogenase (propanol) | NAD+ + 1-Propanol <-> H+ + NADH + Propanal | cytosol | 1.1.1.202 | WP_069151947.1 | -
ALCD4y: Alcohol dehydrogenase (butanol) NADP depnedent | NADP+ + Butanol -> Butanal + H+ + NADPH | cytosol | 1.1.1, 1.1.1.-, 1.1.1.1 | WP_069151394.1 | -
CMLDC: 4 carboxymuconolactone decarboxylase | 4-Carboxymuconolactone -> CO2 + H+ + 5-Oxo-4,5-dihydrofuran-2-acetate | cytosol | 4.1.1.44 | WP_069154642.1 | -
CYSTS_2: Cystathionine b synthase | L-Homocysteine + L-Serine -> H2O + L Cystathionine | cytosol | - | - | -
CYSTGL_1: Cystathionine g lyase | H2O + L Cystathionine -> 2-Oxobutanoate + L-Cysteine + Ammonium | cytosol | - | WP_069151568.1 | -
SCYSSL_1: SCYSSL | 2 Reduced glutathione + S-Sulfo-L-cysteine <-> L-Cysteine + Oxidized glutathione + H+ + Sulfite | cytosol | - | - | -
Growth: Biomass reaction | 0.000215957 10-Formyltetrahydrofolate + 0.497466 L-Alanine + 0.000215957 S-Adenosyl-L-methionine + 0.286451 L-Arginine + 0.233442 L-Asparagine + 0.233442 L-Aspartate + 52.4155 ATP + 0.00504062 Calcium + 0.00504062 Chloride + 0.000557809 CoA + 9.68419e-05 Co2+ + 0.129292 CTP + 0.000686609 Cu2+ + 0.0886878 L-Cysteine + 0.0253397 DATP + 0.0261638 DCTP + 0.0261638 DGTP + 0.0253397 DTTP + 0.000215957 FAD + 0.00650293 Fe2+ + 0.00756142 Fe3+ + 0.254849 L-Glutamine + 0.254849 L-Glutamate + 0.59329 Glycine + 0.208303 GTP + 47.0666 H2O + 0.0917461 L-Histidine + 0.281354 L-Isoleucine + 0.189029 Potassium + 0.436303 L-Leucine + 0.332324 L-Lysine + 0.148832 L-Methionine + 0.00840103 Magnesium + 0.000215957 5,10-Methylenetetrahydrofolate + 0.000669178 Mn2+ + 9.68419e-05 Menaquinol 8 + 0.00177318 NAD+ + 0.000432883 NADP+ + 0.179414 L-Phenylalanine + 0.214074 L-Proline + 0.000215957 Pyridoxal 5'-phosphate + 0.000215957 Riboflavin + 0.208977 L-Serine + 0.004201 Sulfate + 0.000215957 5,6,7,8-Tetrahydrofolate + 0.000215957 Thiamine diphosphate + 0.245675 L-Threonine + 0.0550478 L-Tryptophan + 0.133541 L-Tyrosine + 0.0968419 Undecaprenyl-diphospho-N-acetylmuramoyl-(N-acetylglucosamine)-L-ala-D-glu-meso-2,6-diaminopimeloyl-D-ala-D-ala + 0.139553 UTP + 0.409798 L-Valine + 0.000330231 Zinc -> 52.2462 ADP + 52.2462 H+ + 52.242 Phosphate + 0.749462 Diphosphate | cytosol | - | - | -
ECOAH5_2: 3 hydroxyacyl CoA dehydratase  3 hydroxydodecanoyl CoA | (S)-3-Hydroxydodecanoyl-CoA <-> H2O + Trans Dodec 2 enoyl CoA | cytosol | - | WP_069151216.1 | -
HACD1_2: 3 hydroxyacyl CoA dehydrogenase  acetoacetyl CoA | Acetoacetyl-CoA + H+ + NADH <-> NAD+ + S 3 Hydroxybutyryl CoA | cytosol | - | BLA28_RS22650 [WP_009255232_1] | -
ECOAH1_2: 3 hydroxyacyl CoA dehydratase  3 hydroxybutanoyl CoA | S 3 Hydroxybutyryl CoA <-> Crotonoyl-CoA + H2O | cytosol | - | WP_069151216.1 | -
KARA1i: Acetohydroxy acid isomeroreductase | (S)-2-Acetolactate + H+ + NADPH -> (R)-2,3-Dihydroxy-3-methylbutanoate + NADP+ | cytosol | 1.1.1.86 | ilvC [WP_009252641_1] | -
MMSAD1_1: Methylmalonate semialdehyde dehydrogenase | CoA + NAD+ + 2R 2 Methyl 3 oxopropanoate -> CO2 + NADH + Propanoyl-CoA | cytosol | - | WP_069152208.1 | -
NOX: NADH oxidase | H+ + NADH + O2 -> Hydrogen peroxide + NAD+ | cytosol | 1.6.3.3 | WP_069151367.1 and WP_069153313.1 | -
CPPPGOAN2_1: Oxygen Independent coproporphyrinogen-III oxidase | 2 S-Adenosyl-L-methionine + Coproporphyrinogen III + 2 NADPH + 2 Ferredoxin (oxidized form 4:2) -> 2 CO2 + 2 5'-Deoxyadenosine + 2 H+ + 2 L-Methionine + 2 NADP+ + Protoporphyrinogen IX + 2 Ferredoxin (reduced form 4:2) | cytosol | - | WP_069153519.1 | -
FRNDPR2r_1: Ferredoxin : nadp reductase | H+ + NADH + 2 NADP+ + Ferredoxin (reduced form 4:2) -> NAD+ + 2 NADPH + Ferredoxin (oxidized form 4:2) | cytosol | - | WP_044969129.1 | -
POR_2: Pyruvate synthase | CoA + Pyruvate + Ferredoxin (oxidized form 4:2) <-> Acetyl-CoA + CO2 + H+ + Ferredoxin (reduced form 4:2) | cytosol | - | WP_044966607.1 | -
CYSTAi: Cysteine transaminase irreversible | L-Glutamate + Mercaptopyruvate -> 2-Oxoglutarate + L-Cysteine | cytosol | 2.6.1.3 | - | -
DAPNH4T: LL-diaminopimelate aminotransferase | LL-2,6-Diaminoheptanedioate + 2-Oxoglutarate -> L-Glutamate + H+ + H2O + 2,3,4,5-Tetrahydrodipicolinate | cytosol | 2.6.1.83 | WP_069152085.1 | -

Genes: WP_069153990.1, WP_069151947.1, WP_069151394.1, WP_069154642.1, WP_069153519.1, WP_069151568.1, WP_069152085.1, WP_069151216.1, WP_044969129.1, BLA28_RS22650, ilvC, WP_069152208.1, WP_069151367.1, WP_069153313.1, WP_044966607.1